bacIII-FNE-F8_SEED_model (celawson87/reverseEcology): genome-scale metabolic model of an organism or community that the file does not name
File bacIII-FNE-F8.xml in the GitHub repository celawson87/reverseEcology.

The model has 980 reactions, 1044 metabolites and 687 genes. Metabolites by compartment: cytosol_0 914, extracellular_0 130.
The model file names no subsystems; reactions are grouped by the subsystem or pathway that their identifiers have in BiGG, VMH, KEGG or MetaCyc, so a group may be only a fragment of its pathway.

Subsystems (reactions, genes):
- Reactions with no subsystem: 263, 215
- Transport: 73, 59
- Exchange and demand reactions: 67, 0
- Purine metabolism: 50, 35
- Pyrimidine metabolism: 39, 33
- Fatty acid biosynthesis: 26, 18
- Glycine, serine and threonine metabolism: 21, 27
- Arginine and proline metabolism: 20, 20
- Porphyrin and chlorophyll metabolism: 19, 14
- Glycolysis / Gluconeogenesis: 19, 26
- Valine, leucine and isoleucine degradation: 19, 20
- Phenylalanine, tyrosine and tryptophan biosynthesis: 18, 18
- Fatty acid elongation: 18, 9
- Histidine metabolism: 17, 17
- Lipopolysaccharide biosynthesis: 15, 15
- Folate biosynthesis: 14, 12
- Alanine, aspartate and glutamate metabolism: 13, 21
- Terpenoid backbone biosynthesis: 13, 9
- Cysteine and methionine metabolism: 12, 14
- Pentose and glucuronate interconversions: 11, 10
- Citrate cycle (TCA cycle): 11, 11
- Pantothenate and CoA biosynthesis: 11, 8
- Pentose phosphate pathway: 10, 11
- Nicotinate and nicotinamide metabolism: 10, 9
- Amino sugar and nucleotide sugar metabolism: 10, 15
- Valine, leucine and isoleucine biosynthesis: 9, 6
- Riboflavin metabolism: 8, 5
- Ubiquinone and other terpenoid-quinone biosynthesis: 8, 9
- Pyruvate metabolism: 8, 8
- Tryptophan metabolism: 8, 7
- Vitamin B6 metabolism: 8, 7
- Streptomycin biosynthesis: 7, 10
- One carbon pool by folate: 7, 6
- Lysine biosynthesis: 7, 6
- Starch and sucrose metabolism: 5, 10
- Phenylalanine metabolism: 5, 8
- Glycerophospholipid metabolism: 5, 3
- Peptidoglycan biosynthesis: 5, 4
- Fructose and mannose metabolism: 4, 5
- Methane metabolism: 4, 5
- Propanoate metabolism: 4, 2
- Glyoxylate and dicarboxylate metabolism: 4, 5
- Nitrogen metabolism: 4, 4
- Lysine degradation: 3, 4
- Carotenoid biosynthesis: 3, 1
- D-Glutamine and D-glutamate metabolism: 3, 3
- Galactose metabolism: 3, 7
- Glycerolipid metabolism: 3, 7
- Glutathione metabolism: 3, 6
- Fatty Acid Degradation: 3, 9
- Biotin metabolism: 3, 3
- Thiamine metabolism: 2, 2
- Synthesis and degradation of ketone bodies: 2, 3
- Aminobenzoate degradation: 2, 2
- D-Alanine metabolism: 2, 2
- Tyrosine metabolism: 2, 2
- Inositol phosphate metabolism: 2, 1
- beta-Alanine metabolism: 2, 2
- Carbon fixation in photosynthetic organisms: 2, 3
- Sulfur metabolism: 2, 3
- long-chain fatty acid activation: 2, 2
- glycerol-3-phosphate to cytochrome bo oxidase electron transfer: 2, 1
- superoxide radicals degradation: 1, 3
- Selenocompound metabolism: 1, 1
- superpathway of chorismate metabolism: 1, 2
- TCA cycle VII (acetate-producers): 1, 1
- Butanoate metabolism: 1, 2
- glycerol degradation I: 1, 1
- catechol degradation to beta-ketoadipate: 1, 1
- pyruvate fermentation to hexanol (engineered): 1, 1
- superpathway of phospholipid biosynthesis I (bacteria): 1, 1
- ATP biosynthesis: 1, 5
- sedoheptulose bisphosphate bypass: 1, 2
- Cyanoamino acid metabolism: 1, 2
- superpathway of purine nucleotides de novo biosynthesis II: 1, 1
- superpathway of histidine, purine, and pyrimidine biosynthesis: 1, 1
- Lipid A-core biosynthesis (E. coli K-12): 1, 2
- Benzoate degradation: 1, 2
- Polyketide sugar unit biosynthesis: 1, 1
- aerobic respiration I (cytochrome c): 1, 2
- enterobacterial common antigen biosynthesis: 1, 2
- rubber biosynthesis: 1, 1
- Carbon fixation pathways in prokaryotes: 1, 2
- (aminomethyl)phosphonate degradation: 1, 1
- Styrene degradation: 1, 1
- aminopropanol phosphate biosynthesis II: 1, 0
- Tropane, piperidine and pyridine alkaloid biosynthesis: 1, 0

Biomass reaction GramNegativeBiomass auto biomass: 0.010648 Dianteisoheptadecanoylphosphatidylglycerol + 0.00309647 FAD + 0.00309647 2-Demethylmenaquinone 8 + 0.241799 L-Isoleucine + 0.50987 Glycine + 0.010648 Diisoheptadecanoylphosphatidylethanolamine + 0.00309647 NADP + 0.427934 L-Alanine + Protein biosynthesis + 0.0761465 L-Cysteine + 0.010648 Diisoheptadecanoylphosphatidylglycerol + 0.00309647 Zn2+ + 0.0250106 core oligosaccharide lipid A + 35.5403 H2O + 0.127801 L-Methionine + 0.154519 L-Phenylalanine + 0.0160207 dGTP + 0.0250106 Peptidoglycan polymer (n subunits) + 0.120677 L-Tyrosine + 0.00309647 CoA + 0.010648 Dianteisoheptadecanoylphosphatidylethanolamine + 0.00309647 Siroheme + 0.135407 GTP + 0.00309647 Cl- + 0.00309647 5-Methyltetrahydrofolate + 0.184355 L-Proline + 0.0908319 UTP + 0.00309647 Tetrahydrofolate + 0.00309647 Cu2+ + 0.352233 L-Valine + 0.010648 Stearoylcardiolipin (B. subtilis) + 0.00309647 10-Formyltetrahydrofolate + 0.375389 L-Leucine + 0.00309647 Spermidine + 0.00309647 Mn2+ + 0.00309647 Mg + 0.200831 L-Aspartate + 0.211073 L-Threonine + 0.285438 L-Lysine + 0.00309647 Putrescine + 0.00309647 Sulfate + 0.010648 Phosphatidylglycerol dioctadecanoyl + 0.010648 Isoheptadecanoylcardiolipin (B. subtilis) + 0.0792636 L-Histidine + 0.0472019 L-Tryptophan + RNA transcription + 0.00309647 TPP + 0.200831 L-Asparagine + 0.0250106 Bactoprenyl diphosphate + 0.179456 L-Serine + 0.219088 L-Glutamine + DNA replication + 0.00309647 Riboflavin + 0.00309647 Ca2+ + 0.0160207 dCTP + 0.00309647 Fe2+ + 0.010648 Anteisoheptadecanoylcardiolipin (B. subtilis) + 0.00309647 GSH + 0.00309647 Pyridoxal phosphate + 0.00309647 NAD + 0.00309647 Calomide + 0.00309647 Menaquinone 8 + 0.0160207 TTP + 0.00309647 Co2+ + 0.00309647 K+ + 0.0160207 dATP + 0.00309647 Ubiquinone-8 + 40.1102 ATP + 0.00309647 fe3 + 0.00309647 ACP + 0.00309647 S-Adenosyl-L-methionine + 0.0841036 CTP + 0.010648 phosphatidylethanolamine dioctadecanoyl + 0.246697 L-Arginine + 0.00309647 Heme + 0.219088 L-Glutamate => 40 ADP + 0.0250106 Peptidoglycan polymer (n-1 subunits) + 0.00309647 Dimethylbenzimidazole + 40 H+ + 0.00309647 Cobinamide + 0.00309647 apo-ACP + Biomass + 0.484601 PPi + 39.9969 Phosphate